Cysteine and methionine metabolism in Ligilactobacillus salivarius
Subsystem of Lactobacillus salivarius strain AH43324 (Tjmoutinho/Lactobacillus), a genome-scale metabolic model of Ligilactobacillus salivarius. It holds 12 reactions and 12 genes.
The model file names no subsystems; reactions are grouped by the subsystem or pathway that their identifiers have in BiGG, VMH, KEGG or MetaCyc, so a group may be only a fragment of its pathway.

reaction | equation | compartment | EC | gene rule | PMID
rxn01021_c: Methylthioadenosine methylthioribohydrolase | H2O + 5-Methylthioadenosine <=> Adenine + 5-Methylthio-D-ribose | cytosol | 3.2.2.16, 3.2.2.9 | 1624__SBML_DOTFSBML_DOT__peg_._777 and 1624__SBML_DOTFSBML_DOT__peg_._777 | -
rxn00143_c: S-Adenosyl-L-homocysteine homocysteinylribohydrolase | H2O + S-Adenosyl-homocysteine <=> Adenine + S-Ribosylhomocysteine | cytosol | 3.2.2.9 | 1624__SBML_DOTFSBML_DOT__peg_._777 and 1624__SBML_DOTFSBML_DOT__peg_._777 | -
rxn06078_c: O-acetyl-L-homoserine acetate-lyase (L-homocysteine forming) | H2S2O3 + O-Acetyl-L-homoserine + trdrd => Acetate + H+ + Sulfite + Homocysteine + trdox | cytosol | - | 1624__SBML_DOTFSBML_DOT__peg_._1714 | -
rxn00452_c: S-Adenosyl-L-methionine:L-homocysteine S-methyltransferase | S-Adenosyl-L-methionine + Homocysteine <=> S-Adenosyl-homocysteine + L-Methionine + H+ | cytosol | 2.1.1.10 | 1624__SBML_DOTFSBML_DOT__peg_._1681 | -
rxn00126_c: ATP:L-methionine S-adenosyltransferase | H2O + ATP + L-Methionine => Phosphate + PPi + S-Adenosyl-L-methionine + H+ | cytosol | 2.5.1.6 | 1624__SBML_DOTFSBML_DOT__peg_._1290 | -
rxn05108_c: 2-keto-4-methylthiobutyrate transamination | L-Glutamate + 4-methylthio 2-oxobutyrate <=> 2-Oxoglutarate + L-Methionine | cytosol | 2.6.1.5, 2.6.1.57 | 1624__SBML_DOTFSBML_DOT__peg_._1959 | -
rxn02228_c: 3-Mercaptolactate:NAD+ oxidoreductase | NAD + 3-Mercaptolactate <=> NADH + H+ + Mercaptopyruvate | cytosol | 1.1.1.27 | 1624__SBML_DOTFSBML_DOT__peg_._1303 or 1624__SBML_DOTFSBML_DOT__peg_._1600 or 1624__SBML_DOTFSBML_DOT__peg_._559 | -
rxn01304_c: Succinyl-CoA:L-homoserine O-succinyltransferase | Succinyl-CoA + L-Homoserine => CoA + O-Succinyl-L-homoserine | cytosol | 2.3.1.46 | 1624__SBML_DOTFSBML_DOT__peg_._1706 or 1624__SBML_DOTFSBML_DOT__peg_._1715 | -
rxn05957_c: O4-succinyl-L-homoserine:hydrogen sulfide S-(3-amino-3-carboxypropyl)transferase | H2S + O-Succinyl-L-homoserine => Succinate + Homocysteine | cytosol | 2.5.1.-, 2.5.1.48 | 1624__SBML_DOTFSBML_DOT__peg_._1714 | -
rxn00649_c: O3-acetyl-L-serine:hydrogen-sulfide 2-amino-2-carboxyethyltransferase | H2S + O-Acetyl-L-serine => Acetate + L-Cysteine | cytosol | 2.5.1.47, 2.5.1.65 | 1624__SBML_DOTFSBML_DOT__peg_._1707 | -
rxn00566_c: L-Cysteine hydrogen-sulfide-lyase (deaminating; pyruvate-forming) | H2O + L-Cysteine => NH3 + Pyruvate + H+ + H2S | cytosol | 4.1.99.1, 4.4.1.1, 4.4.1.28 | 1624__SBML_DOTFSBML_DOT__peg_._479 | -
rxn00952_c: O-acetyl-L-homoserine:hydrogen sulfide S-(3-amino-3-carboxypropyl)transferase | H2S + O-Acetyl-L-homoserine => Acetate + Homocysteine | cytosol | 2.5.1.49, 4.2.99.10 | 1624__SBML_DOTFSBML_DOT__peg_._1714 | -